2-Oxocarboxylic acid metabolism - Parageobacillus sp. KH3-4
KEGG pathway parg01210
Organism: Parageobacillus sp. KH3-4 (Prokaryotes > Bacteria > Bacilli > Parageobacillus)
Projected from a reference pathway through KEGG orthologs, so not all of it need apply to this organism.
Class: Pathway map

2-Oxocarboxylic acids, also called 2-oxo acids and alpha-keto acids, are the most elementary set of metabolites that includes pyruvate (2-oxopropanoate), 2-oxobutanoate, oxaloacetate (2-oxosuccinate) and 2-oxoglutarate. This diagram illustrates the architecture of chain extension and modification reaction modules for 2-oxocarboxylic acids. The chain extension module RM001 is a tricarboxylic pathway where acetyl-CoA derived carbon is used to extend the chain length by one. The chain modification modules RM002 (including RM032) and RM033, together with a reductive amination step (RC00006 or RC00036), generate basic and branched-chain amino acids, respectively. The modification module RM030 is used in the biosynthesis of glucosinolates, a class of plant secondary metabolites, for conversion to oxime followed by addition of thio-glucose moiety. Furthermore, the chain extension from 2-oxoadipate to 2-oxosuberate is followed by coenzyme B biosynthesis in methonogenic archaea.

Valine/isoleucine biosynthesis, pyruvate => valine / 2-oxobutanoate => isoleucine (module M00019, complete in this genome):
Step 1: Pyruvate => (S)-2-Acetolactate. (S)-2-Acetolactate + CO2 <=> 2 Pyruvate (R00226, EC 2.2.1.6). Catalysed by acetolactate synthase I/II/III large subunit: ilvB (PspKH34_08230), PspKH34_13960, PspKH34_34470; acetolactate synthase I/III small subunit: ilvH (PspKH34_08240).
Step 2: (S)-2-Acetolactate <=> 3-Hydroxy-3-methyl-2-oxobutanoic acid (R05071, EC 1.1.1.86). Catalysed by ketol-acid reductoisomerase: ilvC (PspKH34_08250).
Step 3: 3-Hydroxy-3-methyl-2-oxobutanoic acid => (R)-2,3-Dihydroxy-3-methylbutanoate. (R)-2,3-Dihydroxy-3-methylbutanoate + NADP+ <=> 3-Hydroxy-3-methyl-2-oxobutanoic acid + NADPH + H+ (R04440, EC 1.1.1.86). Catalysed by ketol-acid reductoisomerase: ilvC.
- Alternative to steps 2-3: (S)-2-Acetolactate => (R)-2,3-Dihydroxy-3-methylbutanoate. (R)-2,3-Dihydroxy-3-methylbutanoate + NADP+ <=> (S)-2-Acetolactate + NADPH + H+ (R04439, EC 1.1.1.86). Catalysed by ketol-acid reductoisomerase: ilvC.
Step 4: (R)-2,3-Dihydroxy-3-methylbutanoate => 3-Methyl-2-oxobutanoic acid. (R)-2,3-Dihydroxy-3-methylbutanoate <=> 3-Methyl-2-oxobutanoic acid + H2O (R04441, EC 4.2.1.9). Catalysed by dihydroxy-acid dehydratase: ilvD (PspKH34_14140), ilvD2 (PspKH34_22210).
Step 5: 3-Methyl-2-oxobutanoic acid <=> L-Valine. L-Valine + 2-Oxoglutarate <=> 3-Methyl-2-oxobutanoic acid + L-Glutamate (R01214, EC 2.6.1.42). Catalysed by branched-chain amino acid aminotransferase: PspKH34_08210.
Step 6: New starting compound: 2-Oxobutanoate => (S)-2-Aceto-2-hydroxybutanoate. Pyruvate + 2-Oxobutanoate <=> (S)-2-Aceto-2-hydroxybutanoate + CO2 (R08648, EC 2.2.1.6). Catalysed by acetolactate synthase I/II/III large subunit: ilvB, PspKH34_13960, PspKH34_34470; acetolactate synthase I/III small subunit: ilvH.
Step 7: (S)-2-Aceto-2-hydroxybutanoate <=> (R)-3-Hydroxy-3-methyl-2-oxopentanoate (R05069, EC 1.1.1.86). Catalysed by ketol-acid reductoisomerase: ilvC.
Step 8: (R)-3-Hydroxy-3-methyl-2-oxopentanoate => (R)-2,3-Dihydroxy-3-methylpentanoate. (R)-2,3-Dihydroxy-3-methylpentanoate + NADP+ <=> (R)-3-Hydroxy-3-methyl-2-oxopentanoate + NADPH + H+ (R05068, EC 1.1.1.86). Catalysed by ketol-acid reductoisomerase: ilvC.
Step 9: (R)-2,3-Dihydroxy-3-methylpentanoate => (S)-3-Methyl-2-oxopentanoic acid. (R)-2,3-Dihydroxy-3-methylpentanoate <=> (S)-3-Methyl-2-oxopentanoic acid + H2O (R05070, EC 4.2.1.9). Catalysed by dihydroxy-acid dehydratase: ilvD, ilvD2.
Step 10: (S)-3-Methyl-2-oxopentanoic acid <=> L-Isoleucine. L-Isoleucine + 2-Oxoglutarate <=> (S)-3-Methyl-2-oxopentanoic acid + L-Glutamate (R02199, EC 2.6.1.42). Catalysed by branched-chain amino acid aminotransferase: PspKH34_08210.

Citrate cycle, first carbon oxidation, oxaloacetate => 2-oxoglutarate (module M00010, complete in this genome):
Step 1: Oxaloacetate + Acetyl-CoA => Citrate. Citrate + CoA <=> Acetyl-CoA + H2O + Oxaloacetate (R00351, EC 2.3.3.1, 2.3.3.5). Catalysed by citrate synthase: citA (PspKH34_01670); 2-methylcitrate synthase: citZ (PspKH34_07390).
Step 2: Citrate => Isocitrate. Citrate <=> cis-Aconitate + H2O (R01325, EC 4.2.1.3). Catalysed by aconitate hydratase A / 2-methylisocitrate dehydratase: citB (PspKH34_24580). Then: Isocitrate <=> cis-Aconitate + H2O (R01900, EC 4.2.1.3). Catalysed by aconitate hydratase A / 2-methylisocitrate dehydratase: citB. Alternatively: Citrate <=> Isocitrate (R01324, EC 4.2.1.3). Catalysed by aconitate hydratase A / 2-methylisocitrate dehydratase: citB.
Step 3: Isocitrate => 2-Oxoglutarate. Isocitrate + NADP+ <=> Oxalosuccinate + NADPH + H+ (R01899, EC 1.1.1.42). Catalysed by isocitrate dehydrogenase: icd (PspKH34_07400). Then: Oxalosuccinate <=> 2-Oxoglutarate + CO2 (R00268, EC 1.1.1.42). Catalysed by isocitrate dehydrogenase: icd. Alternatively: Isocitrate + NADP+ <=> 2-Oxoglutarate + CO2 + NADPH + H+ (R00267, EC 1.1.1.42). Catalysed by isocitrate dehydrogenase: icd.

Ornithine biosynthesis, glutamate => ornithine (module M00028, complete in this genome):
Step 1: L-Glutamate => N-Acetyl-L-glutamate. Acetyl-CoA + L-Glutamate <=> CoA + N-Acetyl-L-glutamate (R00259, EC 2.3.1.1). Catalysed by glutamate N-acetyltransferase / amino-acid N-acetyltransferase: argJ (PspKH34_29710).
Step 2: N-Acetyl-L-glutamate => N-Acetyl-L-glutamate 5-phosphate. ATP + N-Acetyl-L-glutamate <=> ADP + N-Acetyl-L-glutamate 5-phosphate (R02649, EC 2.7.2.8). Catalysed by acetylglutamate kinase: argB (PspKH34_29700).
Step 3: N-Acetyl-L-glutamate 5-phosphate => N-Acetyl-L-glutamate 5-semialdehyde. N-Acetyl-L-glutamate 5-semialdehyde + Orthophosphate + NADP+ <=> N-Acetyl-L-glutamate 5-phosphate + NADPH + H+ (R03443, EC 1.2.1.38). Catalysed by N-acetyl-gamma-glutamyl-phosphate reductase: argC (PspKH34_29720).
Step 4: N-Acetyl-L-glutamate 5-semialdehyde => N-Acetylornithine. N-Acetylornithine + 2-Oxoglutarate <=> N-Acetyl-L-glutamate 5-semialdehyde + L-Glutamate (R02283, EC 2.6.1.11). Catalysed by acetylornithine/N-succinyldiaminopimelate aminotransferase: argD (PspKH34_29690).
Step 5: N-Acetylornithine => L-Ornithine. N-Acetylornithine + L-Glutamate <=> L-Ornithine + N-Acetyl-L-glutamate (R02282, EC 2.3.1.35). Catalysed by glutamate N-acetyltransferase / amino-acid N-acetyltransferase: argJ.

Leucine biosynthesis, 2-oxoisovalerate => 2-oxoisocaproate (module M00432, complete in this genome):
Step 1: 3-Methyl-2-oxobutanoic acid + Acetyl-CoA => alpha-Isopropylmalate. alpha-Isopropylmalate + CoA <=> Acetyl-CoA + 3-Methyl-2-oxobutanoic acid + H2O (R01213, EC 2.3.3.13). Catalysed by 2-isopropylmalate synthase: leuA (PspKH34_08260).
Step 2: alpha-Isopropylmalate => (2R,3S)-3-Isopropylmalate. alpha-Isopropylmalate <=> 2-Isopropylmaleate + H2O (R03968, EC 4.2.1.33). Catalysed by 3-isopropylmalate/(R)-2-methylmalate dehydratase large subunit: leuC (PspKH34_08280); 3-isopropylmalate/(R)-2-methylmalate dehydratase small subunit: leuD (PspKH34_08290). Then: (2R,3S)-3-Isopropylmalate <=> 2-Isopropylmaleate + H2O (R04001, EC 4.2.1.33). Catalysed by 3-isopropylmalate/(R)-2-methylmalate dehydratase large subunit: leuC; 3-isopropylmalate/(R)-2-methylmalate dehydratase small subunit: leuD.
Step 3: (2R,3S)-3-Isopropylmalate => 4-Methyl-2-oxopentanoate. (2R,3S)-3-Isopropylmalate + NAD+ <=> (2S)-2-Isopropyl-3-oxosuccinate + NADH + H+ (R04426, EC 1.1.1.85). Catalysed by 3-isopropylmalate dehydrogenase: leuB (PspKH34_08270). Then: 4-Methyl-2-oxopentanoate + CO2 <=> (2S)-2-Isopropyl-3-oxosuccinate (R01652). Non-enzymatic.

Isoleucine biosynthesis, pyruvate => 2-oxobutanoate (module M00535, partly present):
Step 1: Pyruvate => (R)-2-Methylmalate. Reaction R07399. No gene is listed for this step.
Step 2: (R)-2-Methylmalate => 2-Methylmaleate. (R)-2-Methylmalate <=> 2-Methylmaleate + H2O (R03896, EC 4.2.1.35). Catalysed by 3-isopropylmalate/(R)-2-methylmalate dehydratase large subunit: leuC; 3-isopropylmalate/(R)-2-methylmalate dehydratase small subunit: leuD.
Step 3: 2-Methylmaleate => D-erythro-3-Methylmalate. 2-Methylmaleate + H2O <=> D-erythro-3-Methylmalate (R03898, EC 4.2.1.35). Catalysed by 3-isopropylmalate/(R)-2-methylmalate dehydratase large subunit: leuC; 3-isopropylmalate/(R)-2-methylmalate dehydratase small subunit: leuD.
Step 4: D-erythro-3-Methylmalate => 2-Oxobutanoate. 2-Oxobutanoate + CO2 + NADH + H+ <=> D-erythro-3-Methylmalate + NAD+ (R00994, EC 1.1.1.85). Catalysed by 3-isopropylmalate dehydrogenase: leuB.

Further reactions:
- L-Aspartate => 4-Phospho-L-aspartate. ATP + L-Aspartate <=> ADP + 4-Phospho-L-aspartate (R00480, EC 2.7.2.4). Catalysed by aspartate kinase: yclM (PspKH34_02590), lysC (PspKH34_08090), dapG (PspKH34_25570).
- 4-Phospho-L-aspartate => L-Aspartate 4-semialdehyde. L-Aspartate 4-semialdehyde + Orthophosphate + NADP+ <=> 4-Phospho-L-aspartate + NADPH + H+ (R02291, EC 1.2.1.11). Catalysed by aspartate-semialdehyde dehydrogenase: asd (PspKH34_25580).
- Links 2-Oxoglutarate + L-Phenylalanine and L-Glutamate + Phenylpyruvate. L-Phenylalanine + 2-Oxoglutarate <=> Phenylpyruvate + L-Glutamate (R00694, EC 2.6.1.1). Catalysed by aspartate aminotransferase: aspB (PspKH34_13390).
- Links 2-Oxoglutarate + L-Tyrosine and L-Glutamate + 3-(4-Hydroxyphenyl)pyruvate. L-Tyrosine + 2-Oxoglutarate <=> 3-(4-Hydroxyphenyl)pyruvate + L-Glutamate (R00734, EC 2.6.1.1). Catalysed by aspartate aminotransferase: aspB.
- 2-Oxoglutarate => Succinyl-CoA. 2 Reduced ferredoxin + Succinyl-CoA + CO2 + 2 H+ <=> 2 Oxidized ferredoxin + 2-Oxoglutarate + CoA (R01197, EC 1.2.7.11, 1.2.7.3). Catalysed by 2-oxoglutarate/2-oxoacid ferredoxin oxidoreductase subunit alpha: PspKH34_25330; 2-oxoglutarate/2-oxoacid ferredoxin oxidoreductase subunit beta: PspKH34_25320.
- 2-Oxoglutarate => Succinyl-CoA. 2-Oxoglutarate + CoA + NAD+ <=> Succinyl-CoA + CO2 + NADH + H+ (R08549, EC 1.2.1.105). Catalysed by 2-oxoglutarate dehydrogenase E1 component: odhA (PspKH34_28010); dihydrolipoyl dehydrogenase: bfmbC (PspKH34_11550), PspKH34_14400, pdhD (PspKH34_27590); 2-oxoglutarate dehydrogenase E2 component (dihydrolipoamide succinyltransferase): odhB (PspKH34_28000).
- 2-Oxoadipate => Glutaryl-CoA. 2-Oxoadipate + CoA + NAD+ <=> Glutaryl-CoA + CO2 + NADH + H+ (R01933, EC 1.2.1.-). Catalysed by dihydrolipoyl dehydrogenase: bfmbC, PspKH34_14400, pdhD; 2-oxoglutarate dehydrogenase E2 component (dihydrolipoamide succinyltransferase): odhB.
- Pyruvate => Acetyl-CoA. Pyruvate + CoA + NAD+ <=> Acetyl-CoA + CO2 + NADH + H+ (R00209, EC 1.2.1.104). Catalysed by pyruvate dehydrogenase E1 component subunit alpha: pdhA (PspKH34_27620); pyruvate dehydrogenase E1 component subunit beta: PspKH34_27610; dihydrolipoyl dehydrogenase: bfmbC, PspKH34_14400, pdhD; pyruvate dehydrogenase E2 component (dihydrolipoyllysine-residue acetyltransferase): pdhC_1 (PspKH34_22760), PspKH34_23950, pdhC_2 (PspKH34_27600).
- Pyruvate => Acetyl-CoA. 2 Reduced ferredoxin + Acetyl-CoA + CO2 + 2 H+ <=> 2 Oxidized ferredoxin + Pyruvate + CoA (R01196, EC 1.2.7.11). Catalysed by 2-oxoglutarate/2-oxoacid ferredoxin oxidoreductase subunit alpha: PspKH34_25330; 2-oxoglutarate/2-oxoacid ferredoxin oxidoreductase subunit beta: PspKH34_25320.
- 3-Methyl-2-oxobutanoic acid => 2-Methylpropanoyl-CoA. 3-Methyl-2-oxobutanoic acid + CoA + NAD+ <=> 2-Methylpropanoyl-CoA + CO2 + NADH + H+ (R01210, EC 1.2.1.25). Catalysed by 2-oxoisovalerate dehydrogenase E1 component subunit alpha: PspKH34_11560; 2-oxoisovalerate dehydrogenase E1 component subunit beta: bfmbAb (PspKH34_11570), PspKH34_14380; dihydrolipoyl dehydrogenase: bfmbC, PspKH34_14400, pdhD; 2-oxoisovalerate dehydrogenase E2 component (dihydrolipoyl transacylase): PspKH34_11580, bkdF (PspKH34_14390).
- 2-Oxobutanoate <=> (S)-2-Aminobutanoate. (S)-2-Aminobutanoate + 2-Oxoglutarate <=> 2-Oxobutanoate + L-Glutamate (R10991, EC 2.6.1.42). Catalysed by branched-chain amino acid aminotransferase: PspKH34_08210.
- (S)-3-Methyl-2-oxopentanoic acid => (S)-2-Methylbutanoyl-CoA. (S)-3-Methyl-2-oxopentanoic acid + CoA + NAD+ <=> (S)-2-Methylbutanoyl-CoA + CO2 + NADH + H+ (R03171, EC 1.2.1.25). Catalysed by 2-oxoisovalerate dehydrogenase E1 component subunit alpha: PspKH34_11560; 2-oxoisovalerate dehydrogenase E1 component subunit beta: bfmbAb, PspKH34_14380; dihydrolipoyl dehydrogenase: bfmbC, PspKH34_14400, pdhD; 2-oxoisovalerate dehydrogenase E2 component (dihydrolipoyl transacylase): PspKH34_11580, bkdF.
- Oxaloacetate <=> L-Aspartate. L-Aspartate + 2-Oxoglutarate <=> Oxaloacetate + L-Glutamate (R00355, EC 2.6.1.1). Catalysed by aspartate aminotransferase: aspB.
- alpha-Isopropylmalate => (2R,3S)-3-Isopropylmalate. (2R,3S)-3-Isopropylmalate <=> alpha-Isopropylmalate (R10170, EC 4.2.1.33). Catalysed by 3-isopropylmalate/(R)-2-methylmalate dehydratase large subunit: leuC; 3-isopropylmalate/(R)-2-methylmalate dehydratase small subunit: leuD.
- (2R,3S)-3-Isopropylmalate => 4-Methyl-2-oxopentanoate. (2R,3S)-3-Isopropylmalate + NAD+ <=> 4-Methyl-2-oxopentanoate + CO2 + NADH + H+ (R10052, EC 1.1.1.85). Catalysed by 3-isopropylmalate dehydrogenase: leuB.
- 4-Methyl-2-oxopentanoate <=> L-Leucine. L-Leucine + 2-Oxoglutarate <=> 4-Methyl-2-oxopentanoate + L-Glutamate (R01090, EC 2.6.1.42). Catalysed by branched-chain amino acid aminotransferase: PspKH34_08210.
- 4-Methyl-2-oxopentanoate => 3-Methylbutanoyl-CoA. 4-Methyl-2-oxopentanoate + CoA + NAD+ <=> 3-Methylbutanoyl-CoA + CO2 + NADH + H+ (R01651, EC 1.2.1.25). Catalysed by 2-oxoisovalerate dehydrogenase E1 component subunit alpha: PspKH34_11560; 2-oxoisovalerate dehydrogenase E1 component subunit beta: bfmbAb, PspKH34_14380; dihydrolipoyl dehydrogenase: bfmbC, PspKH34_14400, pdhD; 2-oxoisovalerate dehydrogenase E2 component (dihydrolipoyl transacylase): PspKH34_11580, bkdF.
- 2-(2'-Methylthio)ethylmalic acid <=> 3-(2'-Methylthio)ethylmalic acid (R08620, EC 4.2.1.170). Catalysed by 3-isopropylmalate/(R)-2-methylmalate dehydratase large subunit: leuC.
- Links 2-Oxo-5-methylthiopentanoic acid and Homomethionine. 2-Oxo-5-methylthiopentanoic acid + L-Amino acid <=> Homomethionine + 2-Oxo acid (R08622, EC 2.6.1.-). Catalysed by branched-chain amino acid aminotransferase: PspKH34_08210.
- 2-(3'-Methylthio)propylmalic acid <=> 3-(3'-Methylthio)propylmalic acid (R08624, EC 4.2.1.170). Catalysed by 3-isopropylmalate/(R)-2-methylmalate dehydratase large subunit: leuC.
- Links 2-Oxo-6-methylthiohexanoic acid and Dihomomethionine. 2-Oxo-6-methylthiohexanoic acid + L-Amino acid <=> Dihomomethionine + 2-Oxo acid (R08626, EC 2.6.1.-). Catalysed by branched-chain amino acid aminotransferase: PspKH34_08210.
- 2-(4'-Methylthio)butylmalic acid <=> 3-(4'-Methylthio)butylmalic acid (R08628, EC 4.2.1.170). Catalysed by 3-isopropylmalate/(R)-2-methylmalate dehydratase large subunit: leuC.
- 2-(5'-Methylthio)pentylmalic acid <=> 3-(5'-Methylthio)pentylmalic acid (R08634, EC 4.2.1.170). Catalysed by 3-isopropylmalate/(R)-2-methylmalate dehydratase large subunit: leuC.
- 2-(6'-Methylthio)hexylmalic acid <=> 3-(6'-Methylthio)hexylmalic acid (R08641, EC 4.2.1.170). Catalysed by 3-isopropylmalate/(R)-2-methylmalate dehydratase large subunit: leuC.
- 2-(7'-Methylthio)heptylmalic acid <=> 3-(7'-Methylthio)heptylmalic acid (R08645, EC 4.2.1.170). Catalysed by 3-isopropylmalate/(R)-2-methylmalate dehydratase large subunit: leuC.

Modules complete in this genome:
- Valine/isoleucine biosynthesis, pyruvate => valine / 2-oxobutanoate => isoleucine (M00019)
- Ornithine biosynthesis, glutamate => ornithine (M00028)
- Citrate cycle, first carbon oxidation, oxaloacetate => 2-oxoglutarate (M00010)
- Citrate cycle, second carbon oxidation, 2-oxoglutarate => oxaloacetate (M00011)
- Leucine biosynthesis, 2-oxoisovalerate => 2-oxoisocaproate (M00432)
- Pyruvate oxidation, pyruvate => acetyl-CoA (M00307)

Related pathways:
- Citrate cycle (TCA cycle); Arginine biosynthesis; Alanine, aspartate and glutamate metabolism; Glycine, serine and threonine metabolism; Cysteine and methionine metabolism; Valine, leucine and isoleucine biosynthesis; Lysine biosynthesis; Lysine degradation; Pyruvate metabolism; Propanoate metabolism; Methane metabolism
